Phenylalanine metabolism in Bacteroides sp. 4_1_36
Subsystem of AGORA 1.03 Bacteroides sp. 4_1_36, a genome-scale metabolic model of Bacteroides sp. 4_1_36. It holds 11 reactions and 11 genes.

1. 3-deoxy-D-arabino-heptulosonate 7-phosphate synthetase (DDPA), EC 2.5.1.54
   D-Erythrose 4-phosphate + H2O + Phosphoenolpyruvate → 2-Dehydro-3-deoxy-D-arabino-heptonate 7-phosphate + phosphate  (cytosol)
   Genes: 457393.3.peg.2114

2. 3-dehydroquinate synthase (DHQS), EC 4.2.3.4
   2-Dehydro-3-deoxy-D-arabino-heptonate 7-phosphate → 3-Dehydroquinate + phosphate  (cytosol)
   Genes: 457393.3.peg.3462

3. 3-dehydroquinate dehydratase, irreversible (DHQTi), EC 4.2.1.10
   3-Dehydroquinate → 3-Dehydroshikimate + H2O  (cytosol)
   Genes: 457393.3.peg.586

4. shikimate dehydrogenase (SHK3Dr), EC 1.1.1.25, 1.1.1.282
   3-Dehydroshikimate + H+ + NADPH ⇌ NADP+ + Shikimate  (cytosol)
   Genes: 457393.3.peg.3301

5. shikimate kinase (SHKK), EC 2.7.1.71
   ATP + Shikimate → ADP + H+ + Shikimate 5-phosphate  (cytosol)
   Genes: 457393.3.peg.61

6. 3-phosphoshikimate 1-carboxyvinyltransferase (PSCVT), EC 2.5.1.19
   Phosphoenolpyruvate + Shikimate 5-phosphate ⇌ 5-O-(1-Carboxyvinyl)-3-phosphoshikimate + phosphate  (cytosol)
   Genes: 457393.3.peg.3494

7. chorismate synthase (CHORS), EC 4.2.3.5
   5-O-(1-Carboxyvinyl)-3-phosphoshikimate → chorismate + phosphate  (cytosol)
   Genes: 457393.3.peg.1977

8. chorismate mutase (CHORM), EC 5.4.99.5
   chorismate → Prephenate  (cytosol)
   Genes: 457393.3.peg.2114

9. L-arogenate:2-oxoglutarate aminotransferase (LARGNAT)
   L-Arogenate + Oxaloacetate ⇌ L-aspartate(1-) + Prephenate  (cytosol)
   Genes: 457393.3.peg.2113

10. prephenate dehydratase (PPNDH), EC 4.2.1.51, 4.2.1.91
   H+ + Prephenate → CO2 + H2O + keto-phenylpyruvate  (cytosol)
   Genes: 457393.3.peg.2112

11. Phenylalanine Transaminase (PHETA1), EC 2.6.1.1, 2.6.1.5, 2.6.1.57
   2-Oxoglutarate + L-phenylalanine ⇌ L-glutamate(1-) + keto-phenylpyruvate  (cytosol)
   Genes: 457393.3.peg.97 or 457393.3.peg.3184

Genes: 457393.3.peg.2114, 457393.3.peg.1977, 457393.3.peg.3462, 457393.3.peg.586, 457393.3.peg.2113, 457393.3.peg.97, 457393.3.peg.3184, 457393.3.peg.2112, 457393.3.peg.3494, 457393.3.peg.3301, 457393.3.peg.61